A KEGG organism pathway
Organism: Carnobacterium sp. PL17GRE32 (Prokaryotes > Bacteria > Bacilli > Carnobacterium)
Projected from a reference pathway through KEGG orthologs, so not all of it need apply to this organism.

## Reaction sequence 1
Step 1: Acetyl-[acyl-carrier protein] + Malonyl-[acyl-carrier protein] => Acetoacetyl-[acp]. Acetyl-[acyl-carrier protein] + Malonyl-[acyl-carrier protein] <=> Acetoacetyl-[acp] + CO2 + Acyl-carrier protein (R04355, EC 2.3.1.179). Catalysed by 3-oxoacyl-[acyl-carrier-protein] synthase II: fabF (FPV25_01230).
Step 2: Acetoacetyl-[acp] => (3R)-3-Hydroxybutanoyl-[acyl-carrier protein]. (3R)-3-Hydroxybutanoyl-[acyl-carrier protein] + NADP+ <=> Acetoacetyl-[acp] + NADPH + H+ (R04533, EC 1.1.1.100). Catalysed by 3-oxoacyl-[acyl-carrier protein] reductase: FPV25_01080, fabG (FPV25_01235), FPV25_03885, FPV25_07765.
Step 3: (3R)-3-Hydroxybutanoyl-[acyl-carrier protein] => But-2-enoyl-[acyl-carrier protein]. (3R)-3-Hydroxybutanoyl-[acyl-carrier protein] <=> But-2-enoyl-[acyl-carrier protein] + H2O (R04428, EC 4.2.1.59). Catalysed by 3-hydroxyacyl-[acyl-carrier-protein] dehydratase: FPV25_01220.
Step 4: But-2-enoyl-[acyl-carrier protein] => Butyryl-[acp]. Butyryl-[acp] + NAD+ <=> But-2-enoyl-[acyl-carrier protein] + NADH + H+ (R04429, EC 1.3.1.9). Catalysed by enoyl-[acyl-carrier protein] reductase / trans-2-enoyl-CoA reductase (NAD+): fabV (FPV25_05955); enoyl-[acyl-carrier protein] reductase II: FPV25_01245.
Step 5: Butyryl-[acp] + Malonyl-[acyl-carrier protein] => 3-Oxohexanoyl-[acp]. Butyryl-[acp] + Malonyl-[acyl-carrier protein] <=> 3-Oxohexanoyl-[acp] + CO2 + Acyl-carrier protein (R04952, EC 2.3.1.179). Catalysed by 3-oxoacyl-[acyl-carrier-protein] synthase II: fabF.
Step 6: 3-Oxohexanoyl-[acp] => (3R)-3-Hydroxyhexanoyl-[acyl-carrier protein]. (3R)-3-Hydroxyhexanoyl-[acyl-carrier protein] + NADP+ <=> 3-Oxohexanoyl-[acp] + NADPH + H+ (R04953, EC 1.1.1.100). Catalysed by 3-oxoacyl-[acyl-carrier protein] reductase: FPV25_01080, fabG, FPV25_03885, FPV25_07765.
Step 7: (3R)-3-Hydroxyhexanoyl-[acyl-carrier protein] => trans-Hex-2-enoyl-[acp]. (3R)-3-Hydroxyhexanoyl-[acyl-carrier protein] <=> trans-Hex-2-enoyl-[acp] + H2O (R04954, EC 4.2.1.59). Catalysed by 3-hydroxyacyl-[acyl-carrier-protein] dehydratase: FPV25_01220.
Step 8: trans-Hex-2-enoyl-[acp] => Hexanoyl-[acp]. Hexanoyl-[acp] + NAD+ <=> trans-Hex-2-enoyl-[acp] + NADH + H+ (R04955, EC 1.3.1.9). Catalysed by enoyl-[acyl-carrier protein] reductase / trans-2-enoyl-CoA reductase (NAD+): fabV; enoyl-[acyl-carrier protein] reductase II: FPV25_01245.
Step 9: Hexanoyl-[acp] + Malonyl-[acyl-carrier protein] => 3-Oxooctanoyl-[acp]. Hexanoyl-[acp] + Malonyl-[acyl-carrier protein] <=> 3-Oxooctanoyl-[acp] + CO2 + Acyl-carrier protein (R04957, EC 2.3.1.179). Catalysed by 3-oxoacyl-[acyl-carrier-protein] synthase II: fabF.
Step 10: 3-Oxooctanoyl-[acp] => (3R)-3-Hydroxyoctanoyl-[acyl-carrier protein]. (3R)-3-Hydroxyoctanoyl-[acyl-carrier protein] + NADP+ <=> 3-Oxooctanoyl-[acp] + NADPH + H+ (R04536, EC 1.1.1.100). Catalysed by 3-oxoacyl-[acyl-carrier protein] reductase: FPV25_01080, fabG, FPV25_03885, FPV25_07765.
Step 11: (3R)-3-Hydroxyoctanoyl-[acyl-carrier protein] => trans-Oct-2-enoyl-[acp]. (3R)-3-Hydroxyoctanoyl-[acyl-carrier protein] <=> trans-Oct-2-enoyl-[acp] + H2O (R04537, EC 4.2.1.59). Catalysed by 3-hydroxyacyl-[acyl-carrier-protein] dehydratase: FPV25_01220.
Step 12: trans-Oct-2-enoyl-[acp] => Octanoyl-[acp]. Octanoyl-[acp] + NAD+ <=> trans-Oct-2-enoyl-[acp] + NADH + H+ (R04958, EC 1.3.1.9). Catalysed by enoyl-[acyl-carrier protein] reductase / trans-2-enoyl-CoA reductase (NAD+): fabV; enoyl-[acyl-carrier protein] reductase II: FPV25_01245.
Step 13: Octanoyl-[acp] + Malonyl-[acyl-carrier protein] => 3-Oxodecanoyl-[acp]. Octanoyl-[acp] + Malonyl-[acyl-carrier protein] <=> 3-Oxodecanoyl-[acp] + CO2 + Acyl-carrier protein (R04960, EC 2.3.1.179). Catalysed by 3-oxoacyl-[acyl-carrier-protein] synthase II: fabF.
Step 14: 3-Oxodecanoyl-[acp] => (3R)-3-Hydroxydecanoyl-[acyl-carrier protein]. (3R)-3-Hydroxydecanoyl-[acyl-carrier protein] + NADP+ <=> 3-Oxodecanoyl-[acp] + NADPH (R04534, EC 1.1.1.100). Catalysed by 3-oxoacyl-[acyl-carrier protein] reductase: FPV25_01080, fabG, FPV25_03885, FPV25_07765.
Step 15: (3R)-3-Hydroxydecanoyl-[acyl-carrier protein] => trans-Dec-2-enoyl-[acp]. (3R)-3-Hydroxydecanoyl-[acyl-carrier protein] <=> trans-Dec-2-enoyl-[acp] + H2O (R04535, EC 4.2.1.59). Catalysed by 3-hydroxyacyl-[acyl-carrier-protein] dehydratase: FPV25_01220.
Step 16: trans-Dec-2-enoyl-[acp] => Decanoyl-[acp]. Decanoyl-[acp] + NAD+ <=> trans-Dec-2-enoyl-[acp] + NADH + H+ (R04961, EC 1.3.1.9). Catalysed by enoyl-[acyl-carrier protein] reductase / trans-2-enoyl-CoA reductase (NAD+): fabV; enoyl-[acyl-carrier protein] reductase II: FPV25_01245.
Step 17: Decanoyl-[acp] + Malonyl-[acyl-carrier protein] => 3-Oxododecanoyl-[acp]. Decanoyl-[acp] + Malonyl-[acyl-carrier protein] <=> 3-Oxododecanoyl-[acp] + CO2 + Acyl-carrier protein (R04963, EC 2.3.1.179). Catalysed by 3-oxoacyl-[acyl-carrier-protein] synthase II: fabF.
Step 18: 3-Oxododecanoyl-[acp] => (3R)-3-Hydroxydodecanoyl-[acyl-carrier protein]. (3R)-3-Hydroxydodecanoyl-[acyl-carrier protein] + NADP+ <=> 3-Oxododecanoyl-[acp] + NADPH + H+ (R04964, EC 1.1.1.100). Catalysed by 3-oxoacyl-[acyl-carrier protein] reductase: FPV25_01080, fabG, FPV25_03885, FPV25_07765.
Step 19: (3R)-3-Hydroxydodecanoyl-[acyl-carrier protein] => trans-Dodec-2-enoyl-[acp]. (3R)-3-Hydroxydodecanoyl-[acyl-carrier protein] <=> trans-Dodec-2-enoyl-[acp] + H2O (R04965, EC 4.2.1.59). Catalysed by 3-hydroxyacyl-[acyl-carrier-protein] dehydratase: FPV25_01220.
Step 20: trans-Dodec-2-enoyl-[acp] => Dodecanoyl-[acyl-carrier protein]. Dodecanoyl-[acyl-carrier protein] + NAD+ <=> trans-Dodec-2-enoyl-[acp] + NADH + H+ (R04724, EC 1.3.1.9). Catalysed by enoyl-[acyl-carrier protein] reductase / trans-2-enoyl-CoA reductase (NAD+): fabV; enoyl-[acyl-carrier protein] reductase II: FPV25_01245.
Step 21: Dodecanoyl-[acyl-carrier protein] + Malonyl-[acyl-carrier protein] => 3-Oxotetradecanoyl-[acp]. Dodecanoyl-[acyl-carrier protein] + Malonyl-[acyl-carrier protein] <=> 3-Oxotetradecanoyl-[acp] + CO2 + Acyl-carrier protein (R04726, EC 2.3.1.179). Catalysed by 3-oxoacyl-[acyl-carrier-protein] synthase II: fabF.
Step 22: 3-Oxotetradecanoyl-[acp] => (3R)-3-Hydroxytetradecanoyl-[acyl-carrier protein]. (3R)-3-Hydroxytetradecanoyl-[acyl-carrier protein] + NADP+ <=> 3-Oxotetradecanoyl-[acp] + NADPH + H+ (R04566, EC 1.1.1.100). Catalysed by 3-oxoacyl-[acyl-carrier protein] reductase: FPV25_01080, fabG, FPV25_03885, FPV25_07765.
Step 23: (3R)-3-Hydroxytetradecanoyl-[acyl-carrier protein] => trans-Tetradec-2-enoyl-[acp]. (3R)-3-Hydroxytetradecanoyl-[acyl-carrier protein] <=> trans-Tetradec-2-enoyl-[acp] + H2O (R04568, EC 4.2.1.59). Catalysed by 3-hydroxyacyl-[acyl-carrier-protein] dehydratase: FPV25_01220.
Step 24: trans-Tetradec-2-enoyl-[acp] => Tetradecanoyl-[acp]. Tetradecanoyl-[acp] + NAD+ <=> trans-Tetradec-2-enoyl-[acp] + NADH + H+ (R04966, EC 1.3.1.9). Catalysed by enoyl-[acyl-carrier protein] reductase / trans-2-enoyl-CoA reductase (NAD+): fabV; enoyl-[acyl-carrier protein] reductase II: FPV25_01245.
Step 25: Tetradecanoyl-[acp] + Malonyl-[acyl-carrier protein] => 3-Oxohexadecanoyl-[acp]. Tetradecanoyl-[acp] + Malonyl-[acyl-carrier protein] <=> 3-Oxohexadecanoyl-[acp] + CO2 + Acyl-carrier protein (R04968, EC 2.3.1.179). Catalysed by 3-oxoacyl-[acyl-carrier-protein] synthase II: fabF.
Step 26: 3-Oxohexadecanoyl-[acp] => (3R)-3-Hydroxypalmitoyl-[acyl-carrier protein]. (3R)-3-Hydroxypalmitoyl-[acyl-carrier protein] + NADP+ <=> 3-Oxohexadecanoyl-[acp] + NADPH + H+ (R04543, EC 1.1.1.100). Catalysed by 3-oxoacyl-[acyl-carrier protein] reductase: FPV25_01080, fabG, FPV25_03885, FPV25_07765.
Step 27: (3R)-3-Hydroxypalmitoyl-[acyl-carrier protein] => trans-Hexadec-2-enoyl-[acp]. (3R)-3-Hydroxypalmitoyl-[acyl-carrier protein] <=> trans-Hexadec-2-enoyl-[acp] + H2O (R04544, EC 4.2.1.59). Catalysed by 3-hydroxyacyl-[acyl-carrier-protein] dehydratase: FPV25_01220.
Step 28: trans-Hexadec-2-enoyl-[acp] => Hexadecanoyl-[acp]. Hexadecanoyl-[acp] + NAD+ <=> trans-Hexadec-2-enoyl-[acp] + NADH + H+ (R04969, EC 1.3.1.9). Catalysed by enoyl-[acyl-carrier protein] reductase / trans-2-enoyl-CoA reductase (NAD+): fabV; enoyl-[acyl-carrier protein] reductase II: FPV25_01245.

## Reaction sequence 2 (genes listed for only part of it)
Step 1: Acetyl-CoA => Malonyl-CoA. ATP + Acetyl-CoA + HCO3- <=> ADP + Orthophosphate + Malonyl-CoA (R00742, EC 6.4.1.2). Catalysed by acetyl-CoA carboxylase, biotin carboxylase subunit: accC (FPV25_01215); acetyl-CoA carboxylase carboxyl transferase subunit alpha: FPV25_01205; acetyl-CoA carboxylase carboxyl transferase subunit beta: FPV25_01210; acetyl-CoA carboxylase biotin carboxyl carrier protein: accB (FPV25_01225).
Step 2: Malonyl-CoA => Malonyl-[acyl-carrier protein]. Malonyl-CoA + Acyl-carrier protein <=> CoA + Malonyl-[acyl-carrier protein] (R01626, EC 2.3.1.39). Catalysed by [acyl-carrier-protein] S-malonyltransferase: fabD (FPV25_01240).
Step 3: From the substrate of step 1: Acetyl-CoA => Acetyl-[acyl-carrier protein]. Reaction R01624. No gene is listed for this step.
Step 4: Acetyl-[acyl-carrier protein] + Malonyl-[acyl-carrier protein] => Acetoacetyl-[acp]. Reaction R04355 (fabF), as in step 1 of reaction sequence 1.

## Further reactions
(S)-3-Hydroxyhexadecanoyl-CoA <=> 3-Oxopalmitoyl-CoA. (S)-3-Hydroxyhexadecanoyl-CoA + NAD+ <=> 3-Oxopalmitoyl-CoA + NADH + H+ (R04737, EC 1.1.1.35). Catalysed by 3-hydroxyacyl-CoA dehydrogenase: FPV25_02845.
3-Oxopalmitoyl-CoA <=> Tetradecanoyl-CoA + Acetyl-CoA. Tetradecanoyl-CoA + Acetyl-CoA <=> CoA + 3-Oxopalmitoyl-CoA (R03991, EC 2.3.1.16). Catalysed by acetyl-CoA acyltransferase: FPV25_02850.
(S)-3-Hydroxytetradecanoyl-CoA <=> 3-Oxotetradecanoyl-CoA. (S)-3-Hydroxytetradecanoyl-CoA + NAD+ <=> 3-Oxotetradecanoyl-CoA + NADH (R04739, EC 1.1.1.35). Catalysed by 3-hydroxyacyl-CoA dehydrogenase: FPV25_02845.
3-Oxotetradecanoyl-CoA <=> Lauroyl-CoA + Acetyl-CoA. Lauroyl-CoA + Acetyl-CoA <=> CoA + 3-Oxotetradecanoyl-CoA (R03858, EC 2.3.1.16). Catalysed by acetyl-CoA acyltransferase: FPV25_02850.
(S)-3-Hydroxydodecanoyl-CoA <=> 3-Oxododecanoyl-CoA. (S)-3-Hydroxydodecanoyl-CoA + NAD+ <=> 3-Oxododecanoyl-CoA + NADH + H+ (R04741, EC 1.1.1.35). Catalysed by 3-hydroxyacyl-CoA dehydrogenase: FPV25_02845.
3-Oxododecanoyl-CoA <=> Decanoyl-CoA + Acetyl-CoA. Decanoyl-CoA + Acetyl-CoA <=> CoA + 3-Oxododecanoyl-CoA (R04742, EC 2.3.1.16). Catalysed by acetyl-CoA acyltransferase: FPV25_02850.
(S)-Hydroxydecanoyl-CoA <=> 3-Oxodecanoyl-CoA. (S)-Hydroxydecanoyl-CoA + NAD+ <=> 3-Oxodecanoyl-CoA + NADH + H+ (R04743, EC 1.1.1.35). Catalysed by 3-hydroxyacyl-CoA dehydrogenase: FPV25_02845.
3-Oxodecanoyl-CoA <=> Octanoyl-CoA + Acetyl-CoA. Octanoyl-CoA + Acetyl-CoA <=> CoA + 3-Oxodecanoyl-CoA (R03778, EC 2.3.1.16). Catalysed by acetyl-CoA acyltransferase: FPV25_02850.
(S)-3-Hydroxyoctanoyl-CoA <=> 3-Oxooctanoyl-CoA. (S)-3-Hydroxyoctanoyl-CoA + NAD+ <=> 3-Oxooctanoyl-CoA + NADH + H+ (R04745, EC 1.1.1.35). Catalysed by 3-hydroxyacyl-CoA dehydrogenase: FPV25_02845.
3-Oxooctanoyl-CoA <=> Hexanoyl-CoA + Acetyl-CoA. Hexanoyl-CoA + Acetyl-CoA <=> CoA + 3-Oxooctanoyl-CoA (R04747, EC 2.3.1.16). Catalysed by acetyl-CoA acyltransferase: FPV25_02850.
(S)-Hydroxyhexanoyl-CoA <=> 3-Oxohexanoyl-CoA. (S)-Hydroxyhexanoyl-CoA + NAD+ <=> 3-Oxohexanoyl-CoA + NADH + H+ (R04748, EC 1.1.1.35). Catalysed by 3-hydroxyacyl-CoA dehydrogenase: FPV25_02845.
3-Oxohexanoyl-CoA <=> Butanoyl-CoA + Acetyl-CoA. Acetyl-CoA + Butanoyl-CoA <=> CoA + 3-Oxohexanoyl-CoA (R01177, EC 2.3.1.16, 2.3.1.9). Catalysed by acetyl-CoA C-acetyltransferase: FPV25_00760, FPV25_04360; acetyl-CoA acyltransferase: FPV25_02850.
(S)-3-Hydroxybutanoyl-CoA <=> Acetoacetyl-CoA. (S)-3-Hydroxybutanoyl-CoA + NAD+ <=> Acetoacetyl-CoA + NADH + H+ (R01975, EC 1.1.1.35). Catalysed by 3-hydroxyacyl-CoA dehydrogenase: FPV25_02845.
Acetoacetyl-CoA <=> Acetyl-CoA. 2 Acetyl-CoA <=> CoA + Acetoacetyl-CoA (R00238, EC 2.3.1.16, 2.3.1.9). Catalysed by acetyl-CoA C-acetyltransferase: FPV25_00760, FPV25_04360; acetyl-CoA acyltransferase: FPV25_02850.
Hexadecanoic acid => Palmitoyl-CoA. ATP + Hexadecanoic acid + CoA <=> AMP + Palmitoyl-CoA + Diphosphate (R01280, EC 6.2.1.3). Catalysed by long-chain-fatty-acid---CoA ligase: FPV25_02835.
Hexadecanoyl-[acp] => 3-Oxostearoyl-[acp]. Hexadecanoyl-[acp] + Malonyl-[acyl-carrier protein] <=> 3-Oxostearoyl-[acp] + Acyl-carrier protein + CO2 (R07762, EC 2.3.1.179). Catalysed by 3-oxoacyl-[acyl-carrier-protein] synthase II: fabF.
3-Oxostearoyl-[acp] => (3R)-3-Hydroxyoctadecanoyl-[acyl-carrier protein]. 3-Oxostearoyl-[acp] + NADPH + H+ <=> (3R)-3-Hydroxyoctadecanoyl-[acyl-carrier protein] + NADP+ (R07763, EC 1.1.1.100). Catalysed by 3-oxoacyl-[acyl-carrier protein] reductase: FPV25_01080, fabG, FPV25_03885, FPV25_07765.
(3R)-3-Hydroxyoctadecanoyl-[acyl-carrier protein] => (2E)-Octadecenoyl-[acp]. (3R)-3-Hydroxyoctadecanoyl-[acyl-carrier protein] <=> (2E)-Octadecenoyl-[acp] + H2O (R07764, EC 2.3.1.-, 4.2.1.-). Catalysed by 3-hydroxyacyl-[acyl-carrier-protein] dehydratase: FPV25_01220.
(2E)-Octadecenoyl-[acp] => Octadecanoyl-[acyl-carrier protein]. (2E)-Octadecenoyl-[acp] + NADH + H+ <=> Octadecanoyl-[acyl-carrier protein] + NAD+ (R07765, EC 1.3.1.9). Catalysed by enoyl-[acyl-carrier protein] reductase II: FPV25_01245.

Name of this pathway: Fatty acid metabolism - Carnobacterium sp. PL17GRE32
KEGG pathway carn01212
Class: Pathway map

## Modules complete in this genome
beta-Oxidation, acyl-CoA synthesis (M00086)
Fatty acid biosynthesis, elongation (M00083)
